Xenobiotics metabolism in Bacillus cereus ISP3191
Subsystem of AGORA2 Bacillus cereus ISP3191, a genome-scale metabolic model of Bacillus cereus ISP3191, version 2.01. It holds 43 reactions and 52 genes.

- Aldophosphamide + H+ + NADH <=> Alcophosphamide + NAD+ in the cytosol. alcophosphamide:NAD+ oxidoreductase, encoded by WP_033671638.1 or WP_000645292.1 or IGW_RS20300 or WP_000437348.1 or WP_001158513.1 or WP_000644536.1 or IGW_RS11325 or IGW_RS13155 or IGW_RS02635.
- 1,4-Benzenedicarboxylic acid + H+ + NADH + O2 => (3S,4R)-3,4-Dihydroxycyclohexa-1,5-diene-1,4-dicarboxylate + NAD+ in the cytosol. benzene-1,4-dicarboxylate, NADH:oxygen oxidoreductase, encoded by WP_000947711.1.
- H2O + NAD+ + o-Formylbenzoic acid <=> 2 H+ + NADH + Phthalate in the cytosol. 2-carboxybenzaldehyde dehydrogenase, encoded by IGW_RS05535 or WP_000414849.1.
- Cycloeucalenol <=> Obtusifoliol in the cytosol. Cycloeucalenol lyase (cyclopropane-decyclizing), encoded by WP_000216673.1.
- Cyclohexylamine + H2O + O2 => Cyclohexanone + Hydrogen peroxide + Ammonium in the cytosol. Cyclohexylamine:oxygen oxidoreductase (deaminating), encoded by WP_001138567.1 or IGW_RS02345.
- 6-Oxohexanoate + H+ <=> Cyclohexan-1,2-dione + H2O in the cytosol. cyclohexane-1,2-dione acylhydrolase (decyclizing), encoded by IGW_RS22980 or WP_000674022.1.
- Acetyl-CoA + Chloramphenicol <=> Chloramphenicol 3-acetate + CoA in the cytosol. Acetyl-CoA:chloramphenicol O3-acetyltransferase, encoded by IGW_RS00775 or WP_000706675.1.
- cis-3-Chloro-2-propene-1-ol + NAD+ <=> cis-3-Chloroallyl aldehyde + H+ + NADH in the cytosol. cis-3-Chloro-2-propene-1-ol:NAD+ oxidoreductase, encoded by WP_001158513.1 or WP_000437348.1 or IGW_RS20300 or WP_000645292.1 or WP_033671638.1 or IGW_RS13155 or IGW_RS02635 or WP_000644536.1 or IGW_RS11325.
- Cyclopropylmelamine + H2O + H+ <=> N-Cyclopropylammeline + Ammonium in the cytosol. Cyromazine hydrolase, encoded by IGW_RS02850.
- N-Cyclopropylammeline + H2O + H+ <=> N-Cyclopropylammelide + Ammonium in the cytosol. N-Cyclopropylammeline Hydrolase, encoded by IGW_RS02850.
- N-Cyclopropylammelide + H2O + H+ <=> Cyanuric acid + Cyclopropylamine in the cytosol. N-Cyclopropylammelide Hydrolase, encoded by IGW_RS02850.
- Cephalosporin C + H2O <=> Acetate + Deacetylcephalosporin C + H+ in the cytosol. Cephalosporin-C acetylhdrolase, encoded by WP_000758836.1.
- 3,4-Dichloroaniline + Malonyl-CoA <=> N-(3,4-Dichlorophenyl)-malonamate + CoA in the cytosol. Malonyl-CoA:3,4-dichloroaniline N-malonyltransferase, encoded by WP_000129218.1 or IGW_RS07340.
- Dichloromethane + H2O <=> 2 Hydrochloric Acid + formaldehyde in the cytosol. Dichloromethane chloride-lyase (chloride-hydrolysing), encoded by IGW_RS18270.
- formaldehyde + Mycothiol + NAD+ <=> H+ + NADH + S-Formylmycothiol in the cytosol. formaldehyde:NAD+ oxidoreductase (mycothiol-formylating), encoded by WP_000414849.1 or IGW_RS05535.
- 2,3-Dihydroxybenzoate <=> Catechol + CO2 in the cytosol. 2,3-Dihydroxybenzoate carboxy-lyase, encoded by WP_000215019.1.
- 5,6-Dihydro-5-fluorouracil + H2O <=> alpha-Fluoro-beta-ureidopropionic acid + H+ in the cytosol. 5,6-dihydro-5-fluorouracil amidohydrolase, encoded by IGW_RS13310 or IGW_RS23355 or IGW_RS07565.
- 5-Deoxy-5-fluorocytidine + H2O + H+ <=> 5-Deoxy-5-fluorouridine + Ammonium in the cytosol. 5-deoxy-5-fluorocytidine aminohydrolase, encoded by IGW_RS03585.
- S-Adenosyl-L-homocysteine + Erythromycin B + H+ <=> S-Adenosyl-L-methionine + Erythromycin D in the cytosol. S-adenosyl-L-methionine:erythromycin-D 3-O-methyltransferase, encoded by WP_000444380.1 or IGW_RS18220.
- S-Adenosyl-L-homocysteine + Erythromycin A + H+ <=> S-Adenosyl-L-methionine + Erythromycin C in the cytosol. S-adenosyl-L-methionine:erythromycin-C 3-O-methyltransferase, encoded by WP_000444380.1 or IGW_RS18220.
- 5-Fluorodeoxyuridine + ATP <=> 5-Fluorodeoxyuridine monophosphate + ADP in the cytosol. ATP:5-fluorodeoxyuridine 5-phosphotransferase, encoded by WP_000380501.1.
- 5-Fluorouracil + H+ + 5-Phospho-alpha-D-ribose 1-diphosphate <=> 5-Fluorouridine monophosphate + Diphosphate in the cytosol. 5-fluorouridine monophosphate:diphosphate phospho-alpha-D-ribosyl-transferase, encoded by WP_000879029.1 or IGW_RS22635.
- ATP + Guanidinoethyl methyl phosphate <=> ADP + H+ + N-Phosphoguanidinoethyl methyl phosphate in the cytosol. ATP:guanidinoethyyl-methyl-phosphate phosphotransferase, encoded by IGW_RS04560.
- H2O + 2-(2-Hydroxyphenyl)benzenesulfinate <=> 2-Hydroxybiphenyl + H+ + Sulfite in the cytosol. 2-hydroxybiphenyl-2-sulfinate sulfohydrolase, encoded by IGW_RS04445 or WP_001044737.1 or WP_002156770.1.
- Chloral Hydrate + H+ + NADH => Trichloroethanol + H2O + NAD+ in the cytosol. Trichloroethanol:NAD+ Oxidoreductase (EC 1.1.1.1), encoded by WP_000644536.1 or IGW_RS11325 or IGW_RS13155 or IGW_RS02635 or IGW_RS20300 or WP_001158513.1 or WP_000437348.1 or WP_033671638.1 or WP_000645292.1.
- 2-Hydroxy-4-hydroxymethyl-benzaldehyde + H2O + NAD+ <=> 4-Hydroxymethylsalicylate + 2 H+ + NADH in the cytosol. 4-Hydroxymethylsalicylaldehyde: NAD+ Oxidoreductase, encoded by WP_000414849.1 or IGW_RS05535.
- 1-Hydroxy-2-naphthaldehyde + H2O + NAD+ <=> 1-Hydroxy-2-naphthoate + 2 H+ + NADH in the cytosol. 1-Hydroxy-2-naphthaldehyde: NAD+ Oxidoreductase, encoded by IGW_RS05535 or WP_000414849.1.
- 4-Hydroxy-5-phenyltetrahydro-1,3-oxazin-2-one + NAD+ <=> 5-Phenyl-1,3-oxazinane-2,4-dione + H+ + NADH in the cytosol. 4-hydroxy-5-phenyltetrahydro-1,3-oxazin-2-one:NAD+ oxidoreductase, encoded by IGW_RS13155 or IGW_RS02635 or WP_000644536.1 or IGW_RS11325 or WP_000645292.1 or WP_033671638.1 or WP_000437348.1 or WP_001158513.1 or IGW_RS20300.
- Isopenicillin N <=> Penicillin N in the cytosol. Isopenicillin N epimerase?è, encoded by WP_001025544.1 or WP_000868765.1.
- ATP + Deoxy-5-methylcytidylate <=> 5-Methyldeoxycytidine diphosphate + ADP in the cytosol. ATP:5-methyldeoxycytidine-5-phosphate phosphotransferase, encoded by WP_000042663.1 or WP_001248053.1.
- H2O + 2-Hydroxy-3-methylbenzaldehyde + NAD+ <=> 3-Methylsalicylate + 2 H+ + NADH in the cytosol. 3-Methylsalicylaldehyde: NAD+ Oxidoreductase, encoded by WP_000414849.1 or IGW_RS05535.
- Thiopurine + 2 H2O + 2 O2 => 6-Thiourate + 2 Hydrogen peroxide in the cytosol. 6-mercaptopurin:oxygen oxidoreductase, encoded by WP_000939591.1.
- 1-Naphthaldehyde + H2O + NAD+ <=> alpha-Naphthoic acid + 2 H+ + NADH in the cytosol. 1-Naphthaldehyde: NAD+ Oxidoreductase, encoded by WP_000414849.1 or IGW_RS05535.
- 2-Naphthaldehyde + H2O + NAD+ <=> beta-Naphthoic acid + 2 H+ + NADH in the cytosol. 2-Naphthaldehyde: NAD+ Oxidoreductase, encoded by WP_000414849.1 or IGW_RS05535.
- H2O + Penicillin <=> H+ + Penicilloic acid in the cytosol. Penicillin hydrolase, encoded by IGW_RS07565 or IGW_RS23355 or IGW_RS13310.
- H2O + Penicillin G => Benzylpenicilloic acid + H+ in the cytosol. Penicillin G Hydrolase, encoded by IGW_RS07565 or IGW_RS23355 or IGW_RS13310.
- H2O + Paraoxon <=> 4-nitrophenolate + Diethylphosphoric acid + H+ in the cytosol. Paraoxon Hydrolase, encoded by IGW_RS17630 or WP_000687376.1.
- H2O + Parathion <=> 4-nitrophenolate + Diethylthiophosphoric acid + H+ in the cytosol. Parathion Hydrolase, encoded by WP_000687376.1 or IGW_RS17630.
- 2-Phenyl-1,3-propanediol monocarbamate + NAD+ <=> 3-Carbamoyl-2-phenylpropionaldehyde + H+ + NADH in the cytosol. 2-phenyl-1,3-propanediol monocarbamate:NAD+ oxidoreductase, encoded by WP_000645292.1 or WP_033671638.1 or WP_001158513.1 or WP_000437348.1 or IGW_RS20300 or IGW_RS02635 or IGW_RS13155 or IGW_RS11325 or WP_000644536.1.
- ATP + Streptomycin <=> ADP + Streptomycin 6-phosphate in the cytosol. ATP:streptomycin 6-phosphotransferase, encoded by IGW_RS24130 or IGW_RS24135.
- NAD+ + trans-3-Chloro-2-propene-1-ol <=> H+ + NADH + trans-3-Chloroallyl aldehyde in the cytosol. trans-3-Chloro-2-propene-1-ol:NAD+ oxidoreductase, encoded by WP_033671638.1 or WP_000645292.1 or WP_000437348.1 or WP_001158513.1 or IGW_RS20300 or IGW_RS13155 or IGW_RS02635 or WP_000644536.1 or IGW_RS11325.
- 6-Thioinosine 5-monophosphate + H2O + NAD+ <=> 6-Thioxanthine 5-monophosphate + H+ + NADH in the cytosol. 6-thioinosine 5-monophosphate:NAD+ oxidoreductase, encoded by WP_000264082.1.
- ATP + Viomycin <=> ADP + H+ + O-Phosphoviomycin in the cytosol. ATP:viomycin O-phosphotransferase, encoded by WP_000085773.1 or WP_000715480.1 or WP_000977678.1 or IGW_RS02975.

Genes: WP_033671638.1, WP_000645292.1, IGW_RS20300, WP_000437348.1, WP_001158513.1, WP_000644536.1, IGW_RS11325, IGW_RS13155, IGW_RS02635, WP_000947711.1, IGW_RS05535, WP_000414849.1, WP_000216673.1, WP_001138567.1, IGW_RS02345, IGW_RS22980, WP_000674022.1, IGW_RS00775, WP_000706675.1, IGW_RS02850, WP_000758836.1, WP_000129218.1, IGW_RS07340, IGW_RS18270, WP_000215019.1, IGW_RS13310, IGW_RS23355, IGW_RS07565, IGW_RS03585, WP_000444380.1, IGW_RS18220, WP_000380501.1, WP_000879029.1, IGW_RS22635, IGW_RS04560, IGW_RS04445, WP_001044737.1, WP_002156770.1, WP_001025544.1, WP_000868765.1, WP_000042663.1, WP_001248053.1, WP_000939591.1, IGW_RS17630, WP_000687376.1, IGW_RS24130, IGW_RS24135, WP_000264082.1, WP_000085773.1, WP_000715480.1, WP_000977678.1, IGW_RS02975